A KEGG organism pathway
Organism: Pseudomonas sp. W03 (Prokaryotes > Bacteria > other Gammaproteobacteria > Pseudomonas)
Projected from a reference pathway through KEGG orthologs, so not all of it need apply to this organism.

Genes:
* htpG (SD196_16560): (GenBank) molecular chaperone HtpG [K04079]
* SD196_11965: Hsp20/alpha crystallin family protein [K13993]

This pathway is Protein processing in endoplasmic reticulum - Pseudomonas sp. W03.
KEGG pathway pswo04141
Class: Genetic Information Processing > Folding, sorting and degradation
